L-phenylalanine biosynthesis III (cytosolic, plants) in an organism or community that the file does not name
Subsystem of filtered-Reactions.tbl (DriesClose/Validation-PaRMMoSaHN), a genome-scale metabolic model of an organism or community that the file does not name. It holds 6 reactions and 4 genes.

reaction | equation | compartment | EC | gene rule | PMID
rxn00490_c0: L-arogenate hydro-lyase (decarboxylating; L-phenylalanine-forming) | H+ + Pretyrosine => H2O + CO2 + L-Phenylalanine | cytosol | 4.2.1.51 | MAHDIM_09910 | -
rxn00493_c0: L-Phenylalanine:2-oxoglutarate aminotransferase | 2-Oxoglutarate + L-Phenylalanine <=> L-Glutamate + Phenylpyruvate | cytosol | 2.6.1.1, 2.6.1.57, 2.6.1.27 | MAHDIM_00625 or MAHDIM_01400 or MAHDIM_10410 | -
rxn00527_c0: L-Tyrosine:2-oxoglutarate aminotransferase | 2-Oxoglutarate + L-Tyrosine <=> L-Glutamate + p-hydroxyphenylpyruvate | cytosol | 2.6.1.1 | MAHDIM_00625 or MAHDIM_01400 or MAHDIM_10410 | -
rxn05108_c0: 2-keto-4-methylthiobutyrate transamination | L-Glutamate + 4-methylthio 2-oxobutyrate <=> 2-Oxoglutarate + L-Methionine | cytosol | 2.6.1.57 | MAHDIM_10410 | -
rxn01270_c0: L-arogenate:2-oxoglutarate aminotransferase | Oxaloacetate + Pretyrosine <=> L-Aspartate + Prephenate | cytosol | 2.6.1.78 | MAHDIM_00625 or MAHDIM_10410 | -
rxn01000_c0: prephenate hydro-lyase (decarboxylating; phenylpyruvate-forming) | H+ + Prephenate => H2O + CO2 + Phenylpyruvate | cytosol | 4.2.1.51 | MAHDIM_09910 | -